Phosphatidylethanolamine Biosynthesis PE(14:1(9Z)/20:4(8Z,11Z,14Z,17Z)) (SMP0015103, PW015975)

Organism: Homo sapiens
Category: Metabolite Pathway / Metabolic

Description:
Phosphatidylethanolamines (PE) are a class of phospholipids that incorporate a phosphoric acid headgroup into a diacylglycerol backbone. They are the second most abundant phospholipid in eukaryotic cell membranes, and contrary to phosphatidylcholine, it is concentrated with phosphatidylserine in the cell membrane's inner leaflet. In Homo sapiens, there exist two phosphatidylethanolamine biosynthesis pathways. In the visualization, all enzymes that are dark green in colour are membrane-localized. The first pathway synthesizes phosphatidylethanolamine from ethanolamine via the Kennedy pathway. First, the cytosol-localized enzyme choline/ethanolamine kinase catalyzes the conversion of choline into phosphocholine. Second, choline-phosphate cytidylyltransferase, localized to the endoplasmic reticulum membrane, catalyzes the conversion of phosphocholine to CDP-choline. Last, choline/ethanolaminephosphotransferase catalyzes phosphatidylcholine biosynthesis from CDP-choline. It requires either magnesium or manganese ions as cofactors. Phosphatidylethanolamine is also synthesized from phosphatidylserine at the mitochondrial inner membrane by phosphatidylserine decarboxylase. Phosphatidylserine, itself, is synthesized using a base-exchange reaction with phosphatidylcholine. This reaction is catalyzed by phosphatidylserine synthase which is located in the endoplasmic reticulum membrane.

Reactions:
1. L-Serine + PC(14:1(9Z)/20:4(8Z,11Z,14Z,17Z)) => Choline + PS(14:1(9Z)/20:4(8Z,11Z,14Z,17Z)); catalyst: Phosphatidylserine synthase 1 (PTDSS1); EC 2.7.8.-
2. PS(14:1(9Z)/20:4(8Z,11Z,14Z,17Z)) => Carbon dioxide + PE(14:1(9Z)/20:4(8Z,11Z,14Z,17Z)); catalyst: Phosphatidylserine decarboxylase proenzyme (PISD)
3. Ethanolamine + Adenosine triphosphate => Adenosine diphosphate + Hydrogen Ion + O-Phosphoethanolamine; catalyst: Choline kinase alpha (CHKA); EC 2.7.1.82
4. Cytidine triphosphate + O-Phosphoethanolamine => CDP-Ethanolamine + Pyrophosphate; catalyst: Ethanolamine-phosphate cytidylyltransferase (PCYT2); EC 2.7.7.14
5. CDP-Ethanolamine + DG(14:1(9Z)/20:4(8Z,11Z,14Z,17Z)/0:0) => Cytidine monophosphate + PE(14:1(9Z)/20:4(8Z,11Z,14Z,17Z)); catalyst: Choline/ethanolaminephosphotransferase 1 (CEPT1)

Linked pathways:
Phosphatidylcholine Biosynthesis via PC(14:1(9Z)/20:4(8Z,11Z,14Z,17Z))

Proteins:
Phosphatidylserine synthase 1 (PTDSS1, P48651); Phosphatidylserine decarboxylase proenzyme (PISD, Q9UG56); Ethanolamine-phosphate cytidylyltransferase (PCYT2, Q99447); Choline/ethanolaminephosphotransferase 1 (CEPT1, Q9Y6K0); Choline kinase alpha (CHKA, P35790)

Metabolites:
Adenosine diphosphate; Adenosine triphosphate; CDP-Ethanolamine; Carbon dioxide; Choline; Cytidine monophosphate; Cytidine triphosphate; DG(14:1(9Z)/20:4(8Z,11Z,14Z,17Z)/0:0); Ethanolamine; Hydrogen Ion; L-Serine; O-Phosphoethanolamine; PC(14:1(9Z)/20:4(8Z,11Z,14Z,17Z)); PE(14:1(9Z)/20:4(8Z,11Z,14Z,17Z)); PS(14:1(9Z)/20:4(8Z,11Z,14Z,17Z)); Pyrophosphate

References:
PMID 22791820, PMID 10893425, PMID 19915674, PMID 1618328, PMID 16554811, PMID 15489334, PMID 9083101, PMID 14702039